One subsystem of GCA_002925905.1 (dienerlab/2026_strain_course), a genome-scale metabolic model of an organism or community that the file does not name: 24 reactions and 29 genes.

1. (S)-malate:NAD+ oxidoreductase (decarboxylating), EC 1.1.1.38
   NAD + L-Malate → CO2 + Pyruvate + NADH  (cytosol)
   Genes: PRDB01000002_1_400 or PRDB01000007_1_144 or PRDB01000014_1_145

2. ATP:pyruvate,water phosphotransferase, EC 2.7.9.2
   H2O + Pyruvate + ATP → Phosphate + 3 H+ + AMP + Phosphoenolpyruvate  (cytosol)
   Genes: PRDB01000002_1_188

3. ATP:oxaloacetate carboxy-lyase (transphosphorylating;phosphoenolpyruvate-forming), EC 4.1.1.49
   ATP + Oxaloacetate ⇌ CO2 + ADP + Phosphoenolpyruvate  (cytosol)
   Genes: PRDB01000002_1_298 or PRDB01000004_1_414

4. 2-phospho-D-glycerate hydro-lyase (phosphoenolpyruvate-forming), EC 4.2.1.11
   2-Phospho-D-glycerate ⇌ H2O + Phosphoenolpyruvate  (cytosol)
   Genes: PRDB01000020_1_36

5. (S)-Malate:NADP+ oxidoreductase(oxaloacetate-decarboxylating), EC 1.1.1.40
   NADP + L-Malate → CO2 + Pyruvate + NADPH  (cytosol)
   Genes: PRDB01000014_1_145

6. (S)-malate:NAD+ oxidoreductase, EC 1.1.1.37
   NAD + L-Malate ⇌ H+ + NADH + Oxaloacetate  (cytosol)
   Genes: PRDB01000004_1_282

7. oxaloacetate carboxy-lyase (pyruvate-forming), EC 1.1.1.40
   H+ + Oxaloacetate → CO2 + Pyruvate  (cytosol)
   Genes: PRDB01000001_1_990 or PRDB01000001_1_991 or PRDB01000002_1_393 or PRDB01000002_1_400 or PRDB01000004_1_274 or PRDB01000004_1_275 or PRDB01000007_1_144 or PRDB01000014_1_145

8. D-Fructose-1,6-bisphosphate 1-phosphohydrolase, EC 3.1.3.11
   H2O + D-fructose-1,6-bisphosphate → Phosphate + D-fructose-6-phosphate  (cytosol)
   Genes: PRDB01000001_1_104 or PRDB01000001_1_713 or PRDB01000010_1_20 or PRDB01000013_1_17

9. D-glucose-6-phosphate aldose-ketose-isomerase, EC 5.3.1.9
   D-glucose-6-phosphate ⇌ D-fructose-6-phosphate  (cytosol)
   Genes: PRDB01000001_1_521

10. beta-D-Glucose 6-phosphate ketol-isomerase, EC 5.3.1.9
   beta-D-Glucose 6-phosphate ⇌ D-fructose-6-phosphate  (cytosol)
   Genes: PRDB01000001_1_521

11. D-fructose-1,6-bisphosphate D-glyceraldehyde-3-phosphate-lyase (glycerone-phosphate-forming), EC 4.1.2.13
   D-fructose-1,6-bisphosphate ⇌ Glycerone-phosphate + Glyceraldehyde3-phosphate  (cytosol)
   Genes: PRDB01000004_1_10 or PRDB01000004_1_194 or PRDB01000029_1_5

12. D-glyceraldehyde-3-phosphate aldose-ketose-isomerase, EC 5.3.1.1
   Glyceraldehyde3-phosphate ⇌ Glycerone-phosphate  (cytosol)
   Genes: PRDB01000001_1_108

13. Sedoheptulose 1,7-bisphosphate D-glyceraldehyde-3-phosphate-lyase, EC 4.1.2.13
   Sedoheptulose 1,7-bisphosphate ⇌ Glycerone-phosphate + D-Erythrose4-phosphate  (cytosol)
   Genes: PRDB01000004_1_10 or PRDB01000004_1_194 or PRDB01000029_1_5

14. D-Fructose 1-phosphate D-glyceraldehyde-3-phosphate-lyase, EC 4.1.2.13
   D-fructose-1-phosphate ⇌ Glycerone-phosphate + D-Glyceraldehyde  (cytosol)
   Genes: PRDB01000004_1_10 or PRDB01000004_1_194 or PRDB01000029_1_5

15. beta-D-fructose-1,6-bisphosphate D-glyceraldehyde-3-phosphate-lyase (glycerone-phosphate-forming), EC 4.1.2.13
   1,6-di-O-phosphonato-beta-D-fructofuranose ⇌ Glycerone-phosphate + Glyceraldehyde3-phosphate  (cytosol)
   Genes: PRDB01000004_1_10 or PRDB01000004_1_194 or PRDB01000029_1_5

16. D-Glyceraldehyde-3-phosphate:NAD+ oxidoreductase(phosphorylating), EC 1.2.1.12
   Phosphate + NAD + Glyceraldehyde3-phosphate ⇌ H+ + NADH + 1,3-Bisphospho-D-glycerate  (cytosol)
   Genes: PRDB01000002_1_19 or PRDB01000004_1_12 or PRDB01000007_1_27 or PRDB01000024_1_70

17. ATP:3-phospho-D-glycerate 1-phosphotransferase, EC 2.7.2.3
   ATP + 3-Phosphoglycerate ⇌ ADP + 1,3-Bisphospho-D-glycerate  (cytosol)
   Genes: PRDB01000004_1_11

18. 2-Phospho-D-glycerate 2,3-phosphomutase, EC 5.4.2.12
   2-Phospho-D-glycerate ⇌ 3-Phosphoglycerate  (cytosol)
   Genes: PRDB01000001_1_66 or PRDB01000013_1_6

19. alpha-D-Glucose 6-phosphate ketol-isomerase, EC 5.3.1.9
   D-glucose-6-phosphate ⇌ beta-D-Glucose 6-phosphate  (cytosol)
   Genes: PRDB01000001_1_521

20. 3-(3,5-Diiodo-4-hydroxyphenyl)lactate:NAD+ oxidoreductase, EC 1.1.1.37
   NAD + 3-(3,5-Diiodo-4-hydroxyphenyl)lactate ⇌ H+ + NADH + 3,5-Diiodo-4-hydroxyphenylpyruvate  (cytosol)
   Genes: PRDB01000004_1_282

21. 3-Phospho-D-erythronate hydro-lyase, EC 4.2.1.11
   3-Phospho-D-erythronate ⇌ H2O + Phosphoenol-4-deoxy-3-tetrulosonate  (cytosol)
   Genes: PRDB01000020_1_36

22. alpha-D-Glucose 6-phosphate ketol-isomerase, EC 5.3.1.9
   6-O-phosphonato-alpha-D-glucopyranose ⇌ 6-O-phosphonato-beta-D-fructofuranose  (cytosol)
   Genes: PRDB01000001_1_521

23. beta-D-Fructose 1,6-bisphosphate 1-phosphohydrolase, EC 3.1.3.11
   H2O + 1,6-di-O-phosphonato-beta-D-fructofuranose → Phosphate + 6-O-phosphonato-beta-D-fructofuranose  (cytosol)
   Genes: PRDB01000001_1_104 or PRDB01000001_1_713 or PRDB01000010_1_20 or PRDB01000013_1_17

24. Fructose-bisphosphatase, EC 3.1.3.11
   H2O + 1,6-di-O-phosphonato-beta-D-fructofuranose → Phosphate + D-fructose-6-phosphate  (cytosol)
   Genes: PRDB01000001_1_104 or PRDB01000001_1_713 or PRDB01000010_1_20 or PRDB01000013_1_17

Genes: PRDB01000002_1_188, PRDB01000002_1_400, PRDB01000007_1_144, PRDB01000014_1_145, PRDB01000001_1_990, PRDB01000001_1_991, PRDB01000002_1_393, PRDB01000004_1_274, PRDB01000004_1_275, PRDB01000002_1_298, PRDB01000004_1_414, PRDB01000004_1_282, PRDB01000020_1_36, PRDB01000001_1_104, PRDB01000001_1_713, PRDB01000010_1_20, PRDB01000013_1_17, PRDB01000001_1_521, PRDB01000001_1_108, PRDB01000002_1_19, PRDB01000004_1_12, PRDB01000007_1_27, PRDB01000024_1_70, PRDB01000004_1_10, PRDB01000004_1_194, PRDB01000029_1_5, PRDB01000004_1_11, PRDB01000001_1_66, PRDB01000013_1_6

Subsystem: gluconeogenesis I